D-Glutamine and D-glutamate metabolism in Bifidobacterium adolescentis (strain ATCC 15703 / DSM 20083 / NCTC 11814 / E194a)
Subsystem of Path2Models BMID000000141981, a genome-scale metabolic model of Bifidobacterium adolescentis (strain ATCC 15703 / DSM 20083 / NCTC 11814 / E194a). It holds 6 reactions and 18 genes.
The model assigns no subsystems; reactions are grouped by the KEGG pathway of their KEGG reaction, so a group may be only a fragment of its pathway. Arrows are two-way because the pipeline did not curate directions.

reaction | equation | compartment | EC | gene rule | PMID
UDP-N-acetylmuramoyl-L-alanine:D-glutamate ligase(ADP-forming) | H(+) + ADP + phosphate + UDP-N-acetylmuramoyl-L-alanyl-D-glutamate(4-) ⇌ UDP-N-acetylmuramoyl-L-alaninate(3-) + ATP + D-glutamate | intracellular | 6.3.2.9 | murD [BAD_1103] or MetaCyc_GHPT_1150_MONOMER | -
glutamate racemase | L-glutamate ⇌ D-glutamate | intracellular | 5.1.1.3 | murI [BAD_1168] or MetaCyc_GHPT_1216_MONOMER | -
UDP-N-acetylmuramate:L-alanine ligase (ADP-forming) | H(+) + UDP-N-acetylmuramoyl-L-alaninate(3-) + ADP + phosphate ⇌ ATP + L-alanine zwitterion + UDP-N-acetyl-alpha-D-muramate | intracellular | 6.3.2.8 | murC [BAD_1100] or MetaCyc_GHPT_1147_MONOMER | -
L-Glutamine amidohydrolase | H2O + L-glutamine zwitterion ⇌ NH4(+) + L-glutamate | intracellular | 1.4.1.13, 1.4.7.1, 3.5.1.2, 3.5.1.38, 4.3.3.6, 6.3.5.4, 6.3.5.5 | glnA [BAD_0943] or glnA [BAD_1123] or MetaCyc_GHPT_566_MONOMER or MetaCyc_GHPT_784_MONOMER or MetaCyc_GHPT_1124_MONOMER or MetaCyc_GHPT_1463_MONOMER or MetaCyc_GHPT_565_MONOMER or MetaCyc_GHPT_785_MONOMER | -
L-Glutamate:NADP+ oxidoreductase (deaminating) | H2O + NADP(+) + L-glutamate ⇌ H(+) + NH4(+) + 2-oxoglutarate + NADPH | intracellular | 1.4.1.13, 1.4.1.2, 1.4.1.3, 1.4.1.4 | gdhA [BAD_0008] or BAD_RS01035 [BAD_0196] or gltB [BAD_0748] or BAD_RS03995 [BAD_0749] or MetaCyc_GHPT_784_MONOMER or MetaCyc_GHPT_8_MONOMER or MetaCyc_GHPT_785_MONOMER | -
L-glutamate:NAD+ oxidoreductase (deaminating) | H2O + NAD(+) + L-glutamate ⇌ H(+) + NADH(2-) + NH4(+) + 2-oxoglutarate | intracellular | 1.4.1.2, 1.4.1.3, 1.4.1.4 | gdhA [BAD_0008] or BAD_RS01035 [BAD_0196] or gltB [BAD_0748] or BAD_RS03995 [BAD_0749] | -